AGORA2 Staphylococcus epidermidis UC7032: Glutamate metabolism
Organism: Staphylococcus epidermidis UC7032
12 reactions and 15 genes.

1. 1-pyrroline-5-carboxylate dehydrogenase, EC 1.5.1.12
   1-Pyrroline-5-carboxylate + 2 H2O + NAD+ => L-glutamate + H+ + NADH  (cytosol)
   Genes: L086_RS09455

2. ATP:L-glutamate 1-phosphotransferase
   ATP + L-glutamate + H+ <=> ADP + L-Glutamyl 1-phosphate  (cytosol)
   Genes: WP_002445963.1 or L086_RS09975

3. Glutamine Synthetase, EC 6.3.1.2
   ATP + L-glutamate + Ammonium => ADP + L-glutamine + H+ + phosphate  (cytosol)
   Genes: 1327991.3.1691_18.peg

4. L-Glutamate:NADP+ oxidoreductase (transaminating), EC 1.4.1.13
   2 L-glutamate + NADP+ <=> 2-Oxoglutarate + L-glutamine + H+ + NADPH  (cytosol)
   Genes: L086_RS07510 and L086_RS07505

5. D-alanine transaminase, EC 2.6.1.21
   2-Oxoglutarate + D-alanine <=> D-Glutamate + Pyruvate  (cytosol)
   Genes: L086_RS05225 or WP_002457845.1

6. D-Glutamate hydro-lyase (cyclizing)
   D-Glutamate <=> 5-Oxo-D-proline + H2O  (cytosol)
   Genes: L086_RS09780

7. glutamate racemase, EC 5.1.1.3
   D-Glutamate <=> L-glutamate  (cytosol)
   Genes: 1327991.3.1550.peg

8. Glutamate Decarboxylase, EC 4.1.1.15
   L-glutamate + H+ => 4-Aminobutanoate + CO2  (cytosol)
   Genes: L086_RS07400

9. glutamate dehydrogenase (NAD), EC 1.4.1.4
   L-glutamate + H2O + NAD+ => 2-Oxoglutarate + H+ + NADH + Ammonium  (cytosol)
   Genes: 1327991.3.1316_6.peg

10. glutamate dehydrogenase (NADP), EC 1.4.1.4
   L-glutamate + H2O + NADP+ <=> 2-Oxoglutarate + H+ + NADPH + Ammonium  (cytosol)
   Genes: 1327991.3.1316_2.peg

11. glutamate synthase (NADH2), EC 1.4.1.13
   2-Oxoglutarate + L-glutamine + H+ + NADH => 2 L-glutamate + NAD+  (cytosol)
   Genes: 1327991.3.760_1.peg or 1327991.3.761_2.peg

12. 1-pyrroline-5-carboxylate dehydrogenase, EC 1.5.1.12
   L-Glutamate 5-semialdehyde + H2O + NAD+ => L-glutamate + 2 H+ + NADH  (cytosol)
   Genes: L086_RS09455